Pentose phosphate pathway in Staphylococcus aureus A8819
Subsystem of AGORA2 Staphylococcus aureus A8819, a genome-scale metabolic model of Staphylococcus aureus A8819, version 2.01. It holds 20 reactions and 19 genes.

reaction | equation | compartment | EC | gene rule | PMID
Deoxyribokinase | ATP + 2-deoxy-D-ribose => 2-deoxy-D-ribose 5-phosphate(2-) + ADP + H+ | cytosol | 2.7.1.15 | SMAG_RS08135 | -
2-Deoxy-D-ribose-5-phosphate acetaldehyde-lyase | 2-deoxy-D-ribose 5-phosphate(2-) <=> Acetaldehyde + Glyceraldehyde 3-phosphate | cytosol | 4.1.2.4 | SMAG_RS15540 or SMAG_RS07495 | -
Transaldolase | Glyceraldehyde 3-phosphate + Sedoheptulose 7-phosphate <=> D-Erythrose 4-phosphate + D-Fructose 6-phosphate | cytosol | 2.2.1.2 | 553580.3.1231_41.peg | -
Sedoheptulose 1,7-bisphosphate D-glyceraldehyde-3-phosphate-lyase | Sedoheptulose 1,7-bisphosphate <=> Dihydroxyacetone phosphate + D-Erythrose 4-phosphate | cytosol | 4.1.2.13 | SMAG_RS15480 or SMAG_RS07000 | -
Transketolase | D-Erythrose 4-phosphate + D-xylulose 5-phosphate(2-) <=> D-Fructose 6-phosphate + Glyceraldehyde 3-phosphate | cytosol | 2.2.1.1 | 553580.3.1428_42.peg | -
Transketolase | alpha-D-Ribose 5-phosphate + D-xylulose 5-phosphate(2-) <=> Glyceraldehyde 3-phosphate + Sedoheptulose 7-phosphate | cytosol | 2.2.1.1 | 553580.3.1428_42.peg | -
ATPSedoheptulose 7-phosphate 1-phosphotransferase | ATP + Sedoheptulose 7-phosphate => ADP + H+ + Sedoheptulose 1,7-bisphosphate | cytosol | 2.7.1.11 | SMAG_RS10420 | -
2-Deoxy-D-Ribose 1-Phosphate 1, 5-Phosphomutase Ec:5.4.2.7 | 2-Deoxy-D-ribose 1-phosphate <=> 2-deoxy-D-ribose 5-phosphate(2-) | cytosol | 5.4.2.7 | SMAG_RS07500 | -
glucose 6-phosphate dehydrogenase | D-Glucose 6-phosphate + NADP+ => 6-phospho-D-glucono-1,5-lactone + H+ + NADPH | cytosol | - | SMAG_RS13440 | -
6-Phosphogluconolactonase | 6-phospho-D-glucono-1,5-lactone + H2O => 6-Phospho-D-gluconate + H+ | cytosol | 3.1.1.31 | 553580.3.2446_32.peg | -
Phosphogluconate Dehydrogenase | 6-Phospho-D-gluconate + NADP+ => CO2 + NADPH + D-ribulose 5-phosphate(2-) | cytosol | 1.1.1.351, 1.1.1.44 | 553580.3.1771_18.peg | -
Ribulose 5-Phosphate 3-Epimerase | D-ribulose 5-phosphate(2-) <=> D-xylulose 5-phosphate(2-) | cytosol | 5.1.3.1 | SMAG_RS15985 | -
Ribose-5-Phosphate Isomerase | alpha-D-Ribose 5-phosphate <=> D-ribulose 5-phosphate(2-) | cytosol | 5.3.1.6 | SMAG_RS05645 | -
gluconokinase | ATP + D-gluconate => 6-Phospho-D-gluconate + ADP + H+ | cytosol | 2.7.1.12 | SMAG_RS06505 | -
Phosphopentomutase | alpha-D-Ribose 1-phosphate <=> alpha-D-Ribose 5-phosphate | cytosol | 5.4.2.-, 5.4.2.2, 5.4.2.7 | SMAG_RS07500 | -
Phosphoribosylpyrophosphate Synthetase | ATP + alpha-D-Ribose 5-phosphate <=> AMP + H+ + 5-Phospho-alpha-D-ribose 1-diphosphate | cytosol | 2.7.6.1 | SMAG_RS17095 | -
Ribokinase | ATP + D-ribose => ADP + H+ + alpha-D-Ribose 5-phosphate | cytosol | 2.7.1.15 | SMAG_RS08135 | -
D-Ribulokinase | ATP + D-ribulose => ADP + H+ + D-ribulose 5-phosphate(2-) | cytosol | 2.7.1.47 | SMAG_RS14885 | -
L-ribulokinase (L-ribulose) | ATP + L-Ribulose => ADP + H+ + L-Ribulose 5-phosphate | cytosol | 2.7.1.16 | SMAG_RS14885 | -
Xylitol Dehydrogenase (D-Xyulose-Forming) | NAD+ + xylitol <=> H+ + NADH + D-xylulose | cytosol | 1.1.1.9 | SMAG_RS08075 or SMAG_RS08055 | -